Model Exported from COBRA Toolbox (hongzhonglu/yeast_GEM_multi_omics_analysis): Transport [erm, gm]
Organism: Saccharomyces cerevisiae S288C
32 reactions and 1 gene.

1. diglyceride (1-16:0, 2-16:1) transport, ER membrane-Golgi membrane (r_3789)
   diglyceride (1-16:0, 2-16:1) (s_2967) <=> diglyceride (1-16:0, 2-16:1) (s_2996)  (cytoplasm)

2. diglyceride (1-16:1, 2-16:1) transport, ER membrane-Golgi membrane (r_3790)
   diglyceride (1-16:1, 2-16:1) (s_2969) <=> diglyceride (1-16:1, 2-16:1) (s_3000)  (cytoplasm)

3. diglyceride (1-18:0, 2-16:1) transport, ER membrane-Golgi membrane (r_3791)
   diglyceride (1-18:0, 2-16:1) (s_2971) <=> diglyceride (1-18:0, 2-16:1) (s_3004)  (cytoplasm)

4. diglyceride (1-18:1, 2-16:1) transport, ER membrane-Golgi membrane (r_3792)
   diglyceride (1-18:1, 2-16:1) (s_2973) <=> diglyceride (1-18:1, 2-16:1) (s_3008)  (cytoplasm)

5. diglyceride (1-16:0, 2-18:1) transport, ER membrane-Golgi membrane (r_3793)
   diglyceride (1-16:0, 2-18:1) (s_2968) <=> diglyceride (1-16:0, 2-18:1) (s_2998)  (cytoplasm)

6. diglyceride (1-16:1, 2-18:1) transport, ER membrane-Golgi membrane (r_3794)
   diglyceride (1-16:1, 2-18:1) (s_2970) <=> diglyceride (1-16:1, 2-18:1) (s_3002)  (cytoplasm)

7. diglyceride (1-18:0, 2-18:1) transport, ER membrane-Golgi membrane (r_3795)
   diglyceride (1-18:0, 2-18:1) (s_2972) <=> diglyceride (1-18:0, 2-18:1) (s_3006)  (cytoplasm)

8. diglyceride (1-18:1, 2-18:1) transport, ER membrane-Golgi membrane (r_3796)
   diglyceride (1-18:1, 2-18:1) (s_2974) <=> diglyceride (1-18:1, 2-18:1) (s_3010)  (cytoplasm)

9. phosphatidate (1-16:0, 2-16:1) transport, ER membrane-Golgi membrane (r_3797)
   phosphatidate (1-16:0, 2-16:1) (s_2954) <=> phosphatidate (1-16:0, 2-16:1) (s_2993)  (cytoplasm)

10. phosphatidate (1-16:1, 2-16:1) transport, ER membrane-Golgi membrane (r_3798)
   phosphatidate (1-16:1, 2-16:1) (s_2956) <=> phosphatidate (1-16:1, 2-16:1) (s_2999)  (cytoplasm)

11. phosphatidate (1-18:0, 2-16:1) transport, ER membrane-Golgi membrane (r_3799)
   phosphatidate (1-18:0, 2-16:1) (s_2958) <=> phosphatidate (1-18:0, 2-16:1) (s_3003)  (cytoplasm)

12. phosphatidate (1-18:1, 2-16:1) transport, ER membrane-Golgi membrane (r_3800)
   phosphatidate (1-18:1, 2-16:1) (s_2960) <=> phosphatidate (1-18:1, 2-16:1) (s_3007)  (cytoplasm)

13. phosphatidate (1-16:0, 2-18:1) transport, ER membrane-Golgi membrane (r_3801)
   phosphatidate (1-16:0, 2-18:1) (s_2955) <=> phosphatidate (1-16:0, 2-18:1) (s_2997)  (cytoplasm)

14. phosphatidate (1-16:1, 2-18:1) transport, ER membrane-Golgi membrane (r_3802)
   phosphatidate (1-16:1, 2-18:1) (s_2957) <=> phosphatidate (1-16:1, 2-18:1) (s_3001)  (cytoplasm)

15. phosphatidate (1-18:0, 2-18:1) transport, ER membrane-Golgi membrane (r_3803)
   phosphatidate (1-18:0, 2-18:1) (s_2959) <=> phosphatidate (1-18:0, 2-18:1) (s_3005)  (cytoplasm)

16. phosphatidate (1-18:1, 2-18:1) transport, ER membrane-Golgi membrane (r_3804)
   phosphatidate (1-18:1, 2-18:1) (s_2961) <=> phosphatidate (1-18:1, 2-18:1) (s_3009)  (cytoplasm)

17. 1-phosphatidyl-1D-myo-inositol (1-16:0, 2-16:1) transport, ER membrane-Golgi membrane (r_3805)
   1-phosphatidyl-1D-myo-inositol (1-16:0, 2-16:1) (s_3118) <=> 1-phosphatidyl-1D-myo-inositol (1-16:0, 2-16:1) (s_3358)  (cytoplasm)

18. 1-phosphatidyl-1D-myo-inositol (1-16:1, 2-16:1) transport, ER membrane-Golgi membrane (r_3806)
   1-phosphatidyl-1D-myo-inositol (1-16:1, 2-16:1) (s_3119) <=> 1-phosphatidyl-1D-myo-inositol (1-16:1, 2-16:1) (s_3362)  (cytoplasm)

19. 1-phosphatidyl-1D-myo-inositol (1-18:0, 2-16:1) transport, ER membrane-Golgi membrane (r_3807)
   1-phosphatidyl-1D-myo-inositol (1-18:0, 2-16:1) (s_3120) <=> 1-phosphatidyl-1D-myo-inositol (1-18:0, 2-16:1) (s_3364)  (cytoplasm)

20. 1-phosphatidyl-1D-myo-inositol (1-18:1, 2-16:1) transport, ER membrane-Golgi membrane (r_3808)
   1-phosphatidyl-1D-myo-inositol (1-18:1, 2-16:1) (s_3121) <=> 1-phosphatidyl-1D-myo-inositol (1-18:1, 2-16:1) (s_3366)  (cytoplasm)

21. 1-phosphatidyl-1D-myo-inositol (1-16:0, 2-18:1) transport, ER membrane-Golgi membrane (r_3809)
   1-phosphatidyl-1D-myo-inositol (1-16:0, 2-18:1) (s_3122) <=> 1-phosphatidyl-1D-myo-inositol (1-16:0, 2-18:1) (s_3368)  (cytoplasm)

22. 1-phosphatidyl-1D-myo-inositol (1-16:1, 2-18:1) transport, ER membrane-Golgi membrane (r_3810)
   1-phosphatidyl-1D-myo-inositol (1-16:1, 2-18:1) (s_3123) <=> 1-phosphatidyl-1D-myo-inositol (1-16:1, 2-18:1) (s_3370)  (cytoplasm)

23. 1-phosphatidyl-1D-myo-inositol (1-18:0, 2-18:1) transport, ER membrane-Golgi membrane (r_3811)
   1-phosphatidyl-1D-myo-inositol (1-18:0, 2-18:1) (s_3124) <=> 1-phosphatidyl-1D-myo-inositol (1-18:0, 2-18:1) (s_3372)  (cytoplasm)

24. 1-phosphatidyl-1D-myo-inositol (1-18:1, 2-18:1) transport, ER membrane-Golgi membrane (r_3812)
   1-phosphatidyl-1D-myo-inositol (1-18:1, 2-18:1) (s_3125) <=> 1-phosphatidyl-1D-myo-inositol (1-18:1, 2-18:1) (s_3374)  (cytoplasm)

25. phosphatidylethanolamine (1-16:0, 2-16:1) transport, Golgi membrane-ER membrane (r_3821)
   phosphatidylethanolamine (1-16:0, 2-16:1) (s_3148) <=> phosphatidylethanolamine (1-16:0, 2-16:1) (s_3181)  (cytoplasm)
   Genes: DRS2 [YAL026C]

26. phosphatidylethanolamine (1-16:1, 2-16:1) transport, Golgi membrane-ER membrane (r_3822)
   phosphatidylethanolamine (1-16:1, 2-16:1) (s_3150) <=> phosphatidylethanolamine (1-16:1, 2-16:1) (s_3185)  (cytoplasm)
   Genes: DRS2 [YAL026C]

27. phosphatidylethanolamine (1-18:0, 2-16:1) transport, Golgi membrane-ER membrane (r_3823)
   phosphatidylethanolamine (1-18:0, 2-16:1) (s_3152) <=> phosphatidylethanolamine (1-18:0, 2-16:1) (s_3187)  (cytoplasm)
   Genes: DRS2 [YAL026C]

28. phosphatidylethanolamine (1-18:1, 2-16:1) transport, Golgi membrane-ER membrane (r_3824)
   phosphatidylethanolamine (1-18:1, 2-16:1) (s_3154) <=> phosphatidylethanolamine (1-18:1, 2-16:1) (s_3189)  (cytoplasm)
   Genes: DRS2 [YAL026C]

29. phosphatidylethanolamine (1-16:0, 2-18:1) transport, Golgi membrane-ER membrane (r_3825)
   phosphatidylethanolamine (1-16:0, 2-18:1) (s_3156) <=> phosphatidylethanolamine (1-16:0, 2-18:1) (s_3191)  (cytoplasm)
   Genes: DRS2 [YAL026C]

30. phosphatidylethanolamine (1-16:1, 2-18:1) transport, Golgi membrane-ER membrane (r_3826)
   phosphatidylethanolamine (1-16:1, 2-18:1) (s_3158) <=> phosphatidylethanolamine (1-16:1, 2-18:1) (s_3193)  (cytoplasm)
   Genes: DRS2 [YAL026C]

31. phosphatidylethanolamine (1-18:0, 2-18:1) transport, Golgi membrane-ER membrane (r_3827)
   phosphatidylethanolamine (1-18:0, 2-18:1) (s_3160) <=> phosphatidylethanolamine (1-18:0, 2-18:1) (s_3195)  (cytoplasm)
   Genes: DRS2 [YAL026C]

32. phosphatidylethanolamine (1-18:1, 2-18:1) transport, Golgi membrane-ER membrane (r_3828)
   phosphatidylethanolamine (1-18:1, 2-18:1) (s_3162) <=> phosphatidylethanolamine (1-18:1, 2-18:1) (s_3197)  (cytoplasm)
   Genes: DRS2 [YAL026C]